AGORA2 Escherichia coli KTE140: Phenylpropanoid biosynthesis
Organism: Escherichia coli KTE140
4 reactions and 2 genes.

- Coniferaldehyde + H2O + NADP+ ⇌ Ferulate + 2 H+ + NADPH in the cytosol. Coniferyl aldehyde:NADP oxidoreductase, encoded by A1YQ_RS14405 or WP_001299679.1.
- Coniferaldehyde + H2O + NAD+ ⇌ Ferulate + 2 H+ + NADH in the cytosol. Coniferyl aldehyde:NAD oxidoreductase, encoded by WP_001299679.1 or A1YQ_RS14405.
- H2O + NADP+ + Sinapaldehyde ⇌ 2 H+ + NADPH + Sinapate in the cytosol. sinapoyl aldehyde:NADP oxidoreductase, encoded by WP_001299679.1 or A1YQ_RS14405.
- H2O + NAD+ + Sinapaldehyde ⇌ 2 H+ + NADH + Sinapate in the cytosol. sinapoyl aldehyde:NAD oxidoreductase, encoded by WP_001299679.1 or A1YQ_RS14405.

Genes: A1YQ_RS14405, WP_001299679.1